CP063780 (sDiegoMart/coralme): Lysine metabolism
Organism: an organism or community that the file does not name
11 reactions and 8 genes.
The model file names no subsystems; reactions are grouped by the subsystem or pathway that their identifiers have in BiGG, VMH, KEGG or MetaCyc, so a group may be only a fragment of its pathway.

reaction | equation | compartment | EC | gene rule | PMID
PPD2CSPp spontaneous cyclization reaction | 6-Amino-2-oxohexanoate ⇌ H2O + Delta1-Piperideine-2-carboxylate | cytosol | - | G_PA_s0001 [PA_s0001] | -
5-aminopentanoate:2-oxoglutarate aminotransferase | 2-Oxoglutarate + 5-Aminopentanoate ⇌ L-Glutamate + 5-Oxopentanoate | cytosol | 2.6.1.48, 2.6.1.19, 2.6.1.22 | G_PA14_03450 [IH404_01905] | -
Glutarate-semialdehyde:NAD+ oxidoreductase | H2O + NAD+ + 5-Oxopentanoate → 2 H+ + NADH + Glutarate | cytosol | 1.2.1.20, 1.2.1.16, 1.2.1.79 | G_PA14_03430 [IH404_01900] | -
Glutaryl-CoA synthetase | ATP + CoA + Glutarate → ADP + Phosphate + Glutaryl-CoA | cytosol | 6.2.1.6 | - | -
Glutaryl-CoA dehydrogenase (citosol) | H+ + FAD + Glutaryl-CoA → CO2 + FADH2 + Crotonoyl-CoA | cytosol | 1.3.8.6, 1.3.99.7 | G_PA14_05840 [IH404_01435] | -
L Pipecolateoxygen 1 6 oxidoreductase | O2 + L-Pipecolate → Hydrogen peroxide + H+ + 2,3,4,5-Tetrahydropyridine-2-carboxylate | cytosol | 1.5.3.7 | G_PA14_51040 [IH404_03605] | -
AAPSAS | H2O + H+ + 2,3,4,5-Tetrahydropyridine-2-carboxylate ⇌ L 2 Aminoadipate 6 semialdehyde | cytosol | 1.2.1.31, 1.4.1.18 | G_PA_s0001 [PA_s0001] | -
L-aminoadipate-semialdehyde dehydrogenase (NADH) | H2O + NAD+ + L 2 Aminoadipate 6 semialdehyde → 2 H+ + NADH + L 2 Aminoadipate | cytosol | 1.2.1.31, 1.2.1.3 | G_PA14_51050 [IH404_03600] | -
2 Oxoadipatelipoamde 2 oxidoreductase decarboxylating and acceptor succinylating | H+ + 2 Oxoadipate + Lipoamide → CO2 + S-Glutaryldihydrolipoamide | cytosol | 1.2.4.2, 2.3.1.61 | G_PA14_44000 [IH404_10205] | -
Glutaryl CoAdihydrolipoamide S succinyltransferase | CoA + S-Glutaryldihydrolipoamide → Dihydrolipoamide + Glutaryl-CoA | cytosol | 2.3.1.61, 1.2.4.2 | G_PA14_44010 [IH404_10200] | -
Cadaverine aminotranferase | 2-Oxoglutarate + 1,5-Diaminopentane → L-Glutamate + H2O + H+ + Piperideine | cytosol | - | - | -

Genes: G_PA_s0001, G_PA14_51050, G_PA14_03450, G_PA14_44010, G_PA14_05840, G_PA14_51040, G_PA14_44000, G_PA14_03430